One subsystem of iCTH669 (maranasgroup/ctRBA), a genome-scale metabolic model of an organism or community that the file does not name: 4 reactions and 3 genes.
The model file names no subsystems; reactions are grouped by the subsystem or pathway that their identifiers have in BiGG, VMH, KEGG or MetaCyc, so a group may be only a fragment of its pathway.

1. Enoyl-coa hydratase, 3-Hydroxyisovaleryl-CoA forming, EC 4.2.1.17
   3 Hydroxyisovaleryl CoA c <=> Dimethylacryloyl CoA c + H2O_c + H plus c  (cytosol)
   Genes: GenBank_Enoyl__CoA_hydratase/isomerase_Clo1313_2312
   KEGG R04137

2. Aldehyde dehydrogenase (NAD+), EC 1.2.1.3
   H2O_c + 3 Oxo 2 methylpropanoate c + NAD_c => 2 H plus c + Methylmalonate_c + NADH_c  (cytosol)
   Genes: GenBank_Aldehyde_Dehydrogenase_Clo1313_2911
   KEGG R03869

3. 2 Methylprop 2 enoyl CoA  2 Methylbut 2 enoyl CoA, EC 4.2.1.17
   2 methyl 3 hydroxy butyryl CoA c <=> Tiglyl CoA c + H2O_c  (cytosol)
   Genes: GenBank_Enoyl__CoA_hydratase/isomerase_Clo1313_2312
   KEGG R04204

4. Methylmalonate-semialdehyde dehydrogenase (acylating), EC 1.2.1.27
   CoA_c + 3 Oxo 2 methylpropanoate c + NAD_c => CO2_c + NADH_c + Propionyl CoA c  (cytosol)
   Genes: GPR_unknown
   Rhea 31047, 31048, 31049, 31050; KEGG R00935; MetaNetX MNXR101666

Genes: GenBank_Aldehyde_Dehydrogenase_Clo1313_2911, GenBank_Enoyl__CoA_hydratase/isomerase_Clo1313_2312, GPR_unknown

Subsystem: Valine, leucine and isoleucine degradation